One subsystem of Path2Models BMID000000142369, a genome-scale metabolic model of Mycobacterium bovis BCG str. Korea 1168P: 2 reactions and 23 genes.
The model assigns no subsystems; reactions are grouped by the KEGG pathway of their KEGG reaction, so a group may be only a fragment of its pathway. Arrows are two-way because the pipeline did not curate directions.

reaction | equation | compartment | EC | gene rule | PMID
(3S)-3-hydroxyacyl-CoA hydro-lyase | H2O + 2,3-didehydroadipoyl-CoA ⇌ 3-hydroxyadipyl-CoA | intracellular | 4.2.1.17 | K60_004810 or K60_006720 or K60_007180 or K60_007200 or K60_009660 or K60_010410 or K60_011500 or K60_011510 or K60_012280 or K60_012290 or K60_015780 or K60_020270 or K60_025810 or K60_027710 or K60_029300 or K60_031520 or K60_035130 or K60_036500 or K60_036880 or K60_039160 or K60_009180 | -
(S)-3-hydroxyacyl-CoA:NAD+ oxidoreductase | H(+) + NADH(2-) + 3-oxoadipyl-CoA(5-) ⇌ 3-hydroxyadipyl-CoA + NAD(+) | intracellular | 1.1.1.157, 1.1.1.35 | K60_004940 or K60_018020 or K60_009180 | -

Subsystem: Caprolactam degradation